One subsystem of MD1_refined (SystemsBioinformatics/pub-data), a genome-scale metabolic model of Pseudomonas putida KT2440: 15 reactions and 16 genes.

1. ATP phosphoribosyltransferase, EC 2.4.2.17
   ATP + 5-Phospho-alpha-D-ribose 1-diphosphate <=> Diphosphate + 1-(5-Phosphoribosyl)-ATP  (cytosol)
   Genes: PP_0965

2. Phosphoribosyl-ATP pyrophosphatase, EC 3.6.1.31
   H2O + 1-(5-Phosphoribosyl)-ATP => H+ + Diphosphate + 1-(5-Phosphoribosyl)-AMP  (cytosol)
   Genes: PP_5015

3. Phosphoribosyl-AMP cyclohydrolase, EC 3.5.4.19
   H2O + 1-(5-Phosphoribosyl)-AMP => 1-(5-Phosphoribosyl)-5-[(5-phosphoribosylamino)methylideneamino]imidazole-4-carboxamide  (cytosol)
   Genes: PP_5014

4. 1-(5-phosphoribosyl)-5-[(5-phosphoribosylamino)methylideneamino)imidazole-4-carboxamide isomerase, EC 5.3.1.16
   1-(5-Phosphoribosyl)-5-[(5-phosphoribosylamino)methylideneamino]imidazole-4-carboxamide => 5-[(5-phospho-1-deoxyribulos-1-ylamino)methylideneamino]-1-(5-phosphoribosyl)imidazole-4-carboxamide  (cytosol)
   Genes: PP_0292

5. Imidazole-glycerol-3-phosphate synthase, EC 2.4.2.-, 4.1.3.-
   L-Glutamine + 5-[(5-phospho-1-deoxyribulos-1-ylamino)methylideneamino]-1-(5-phosphoribosyl)imidazole-4-carboxamide => 5-Amino-1-(5-Phospho-D-ribosyl)imidazole-4-carboxamide + D-erythro-1-(Imidazol-4-yl)glycerol 3-phosphate + L-Glutamate + H+  (cytosol)
   Genes: PP_0290 and PP_0293

6. Imidazoleglycerol-phosphate dehydratase, EC 4.2.1.19
   D-erythro-1-(Imidazol-4-yl)glycerol 3-phosphate => H2O + 3-(Imidazol-4-yl)-2-oxopropyl phosphate  (cytosol)
   Genes: PP_0289

7. Histidinol-phosphate transaminase, EC 2.6.1.9
   L-Glutamate + 3-(Imidazol-4-yl)-2-oxopropyl phosphate <=> 2-Oxoglutarate + L-Histidinol phosphate  (cytosol)
   Genes: PP_0967

8. Histidinol-phosphatase, EC 3.1.3.15
   H2O + L-Histidinol phosphate => L-Histidinol + Phosphate  (cytosol)
   Genes: PP_0059

9. Histidinol dehydrogenase, EC 1.1.1.23
   H2O + L-Histidinol + 2 NAD+ => 3 H+ + L-Histidine + 2 NADH  (cytosol)
   Genes: PP_0966

10. Histidase r, EC 4.3.1.3
   L-Histidine => Ammonium + Urocanate  (cytosol)
   Genes: PP_5032

11. Urocanase, EC 4.2.1.49
   H2O + Urocanate => 4-Imidazolone-5-propanoate  (cytosol)
   Genes: PP_5033

12. Imidazolonepropionase, EC 3.5.2.7
   4-Imidazolone-5-propanoate + H2O => N-Formimidoyl-L-glutamate + H+  (cytosol)
   Genes: PP_5030

13. FORGLUIH, EC 3.5.3.13
   N-Formimidoyl-L-glutamate + H2O + 2 H+ => N-Formyl-L-glutamate + Ammonia  (cytosol)
   Genes: PP_5036

14. N-Formyl-L-glutamate amidohydrolase, EC 3.5.1.68
   N-Formyl-L-glutamate + H2O => Formate + L-Glutamate + 2 H+  (cytosol)
   Genes: PP_5029

15. Histidyl-tRNA synthetase, EC 6.1.1.21
   ATP + L-Histidine + TRNA(His) => AMP + L-Histidyl-tRNA(His) + Diphosphate  (cytosol)
   Genes: PP_0854

Subsystem: Histidine Metabolism